Generated by homology with MetaCyc database (JunGeng/Microbiota-D3): UDP-N-acetyl-D-glucosamine biosynthesis II
Organism: Eshraghiella crossota DSM 2876
4 reactions and 4 genes.

1. glucokinase;alpha-D-glucopyranose 6-kinase;ATP:D-glucose 6-phosphotransferase;hexokinase, EC 2.7.1.1, 2.7.1.2
   ATP + D-Glucose => ADP + D-glucose-6-phosphate + H+  (system)
   Genes: NQ527_RS02670 [WP_005604384.1]

2. phosphohexose isomerase;phosphoglucose isomerase;glucose-6-phosphate isomerase;Glucose-6-phosphate isomerase;glucose 6-phosphate isomerase, EC 5.3.1.9
   D-glucose-6-phosphate <=> beta-D-fructofuranose 6-phosphate  (system)
   Genes: NQ527_RS00285 [WP_005604654.1]

3. glutamine:fructose-6-phosphate amidotransferase;D-glucosamine-6-phosphate synthase;glutaminemdashfructose-6-phosphate transaminase;glucosamine:fructose-6-phosphate aminotransferase;L-glutaminemdashD-fructose-6-phosphate aminotransferase;glucosamine-fructose-6-phosphate aminotransferase, EC 2.6.1.16
   beta-D-fructofuranose 6-phosphate + L-glutamine <=> D-Glucosamine phosphate + L-glutamate  (system)
   Genes: glmS [WP_005603389.1]

4. UDP-N-acetylglucosamine pyrophosphorylase;N-acetylglucosamine-1-phosphate uridylyltransferase;N-acetylglucosamine-1-phosphate uridyltransferase;UDP-N-acetylglucosamine diphosphorylase, EC 2.7.7.23
   N-acetyl-alpha-D-glucosamine 1-phosphate + H+ + UTP => diphosphate + UDP-N-acetyl-alpha-D-glucosamine  (system)
   Genes: NQ527_RS11220 [WP_005601331.1]

Genes: glmS, NQ527_RS02670, NQ527_RS00285, NQ527_RS11220